Pantothenate and CoA biosynthesis in Fusobacterium varium ATCC 27725
Subsystem of 469618.10 (emmamglass/PATHGENN), a genome-scale metabolic model of Fusobacterium varium ATCC 27725. It holds 12 reactions and 11 genes.
The model file names no subsystems; reactions are grouped by the subsystem or pathway that their identifiers have in BiGG, VMH, KEGG or MetaCyc, so a group may be only a fragment of its pathway.
Identifiers like sdz:Asd1617_00381 are KEGG genes, often of other species, which seem to stand in for this genome's matching genes.

1. (R)-Pantoate:NADP+ 2-oxidoreductase, EC 1.1.1.169
   Pantoate + NADP <=> 2-Dehydropantoate + NADPH + H+  (cytosol)
   Genes: sdz:Asd1617_00381 or fva:FV113G1_17230

2. ATP:pantothenate 4'-phosphotransferase, EC 2.7.1.33, 2.7.1.34
   Pantetheine + ATP <=> Phosphopantetheine + ADP + H+  (cytosol)
   Genes: ful:C4N20_02980

3. Pantetheine-Phosphate Adenylyltransferase, EC 2.7.7.3
   ATP + Phosphopantetheine => PPi + Dephospho-CoA  (cytosol)
   Genes: ful:C4N20_08765

4. Dephospho-CoA nucleotidohydrolase, EC 3.6.1.9
   H2O + Dephospho-CoA <=> AMP + 2 H+ + Phosphopantetheine  (cytosol)
   Genes: hyt:HXX25_04770

5. Dephospho-Coa Kinase, EC 2.7.1.24
   ATP + Dephospho-CoA => ADP + CoA + H+  (cytosol)
   Genes: ful:C4N20_03820

6. ATP:pantothenate 4'-phosphotransferase, EC 2.7.1.33
   N-Pantothenoylcysteine + ATP <=> ADP + H+ + (R)-4'-Phosphopantothenoyl-L-cysteine  (cytosol)
   Genes: ful:C4N20_02980

7. N-[(R)-4'-Phosphopantothenoyl]-L-cysteine carboxy-lyase, EC 4.1.1.36
   (R)-4'-Phosphopantothenoyl-L-cysteine + H+ => Phosphopantetheine + CO2  (cytosol)
   Genes: ctc:CTC_01217 or fva:FV113G1_18080

8. Acetolactate Synthase, EC 2.2.1.6
   2 Pyruvate + H+ => ALCTT + CO2  (cytosol)
   Genes: rub:GBA63_11955 or bfg:BF638R_2594

9. CoA:apo-[acyl-carrier-protein] pantetheinephosphotransferase, EC 2.7.8.-, 2.7.8.7
   apo-ACP + CoA <=> Adenosine 3-5-bisphosphate + ACP  (cytosol)
   Genes: fva:FV113G1_29670

10. ATP:pantothenate 4-phosphotransferase
   H2O [cytosol] + ATP [cytosol] + PAN [extracellular] => ADP [cytosol] + Phosphate [cytosol] + H+ [cytosol] + PAN [cytosol]

11. ATP:pantothenate 4'-phosphotransferase, EC 2.7.1.33
   PAN + ATP <=> ADP + H+ + 4-phosphopantothenate  (cytosol)
   Genes: ful:C4N20_02980

12. (R)-4'-Phosphopantothenate:L-Cysteine Ligase, EC 6.3.2.5
   4-phosphopantothenate + CTP + L-Cysteine => PPi + CMP + 2 H+ + (R)-4'-Phosphopantothenoyl-L-cysteine  (cytosol)
   Genes: ctc:CTC_01217 or fva:FV113G1_18080